A KEGG organism pathway
Organism: Campylobacter jejuni subsp. jejuni 00-2426 (Prokaryotes > Bacteria > Campylobacterota > Campylobacter)
Projected from a reference pathway through KEGG orthologs, so not all of it need apply to this organism.

[Reactions]
- alpha-Aminopropiononitrile => Alanine. alpha-Aminopropiononitrile + 2 H2O <=> Alanine + Ammonia (R03542, EC 3.5.5.1). Catalysed by nitrilase: N564_01024.
- gamma-Amino-gamma-cyanobutanoate => Glutamate. gamma-Amino-gamma-cyanobutanoate + 2 H2O <=> Glutamate + Ammonia (R01887, EC 3.5.5.1). Catalysed by nitrilase: N564_01024.
- L-Asparagine => L-Aspartate. L-Asparagine + H2O <=> L-Aspartate + Ammonia (R00485, EC 3.5.1.1). Catalysed by L-asparaginase: N564_00028.
- Glycine <=> L-Serine. 5,10-Methylenetetrahydrofolate + Glycine + H2O <=> Tetrahydrofolate + L-Serine (R00945, EC 2.1.2.1). Catalysed by glycine hydroxymethyltransferase: glyA (N564_00385).

The pathway described above: Cyanoamino acid metabolism - Campylobacter jejuni subsp. jejuni 00-2426
KEGG pathway cjej00460
Class: Metabolism > Metabolism of other amino acids
